A KEGG organism pathway
Organism: Burkholderia thailandensis E444 (Prokaryotes > Bacteria > Betaproteobacteria > Burkholderia)
Projected from a reference pathway through KEGG orthologs, so not all of it need apply to this organism.

## Interactions and regulation (reference wiring, genes placed by orthology)
Key: -> activation, -| inhibition, => induced expression, =| repressed expression, --- binding, -+- dissociation, ..> indirect effect, -/- lost interaction, ... state change.
Magnesium sulfate is linked to BTJ_4472 [evgS] (relation type not given)
Nicotinate is linked to BTJ_4472 [evgS] (relation type not given)
BTJ_4443 [fimA]/BTJ_4446 [fimA]/BTJ_877 [fimA] is linked to Heparin (relation type not given)
BTJ_1150 [fhaC] -> BTJ_1152 [fhaB]
BTJ_1152 [fhaB] is linked to Glycolipid (relation type not given)

## Genes
BTJ_1150: hemolysin activation/secretion protein [K07326]
BTJ_4443: fimbrial family protein [K07345]
BTJ_4446: fimbrial family protein [K07345]
BTJ_877: fimbrial family protein [K07345]
BTJ_1105: type VII secretion system (T7SS), usher family protein [K07347]
BTJ_4445: papC N-terminal domain protein [K07347]
BTJ_4472: bacterial extracellular solute-binding s, 3 family protein [K07679; EC 2.7.13.3]
BTJ_2809: outer membrane efflux family protein [K12340]
BTJ_4378: outer membrane efflux family protein [K12340]
BTJ_5401: outer membrane efflux family protein [K12340]
BTJ_1152: filamentous hemagglutinin family N-terminal domain protein [K15125]

The pathway described above: Pertussis - Burkholderia thailandensis E444
KEGG pathway btj05133
Class: Human Diseases > Infectious disease: bacterial
